EMBL GEMs Lachnoanaerobaculum saburreum DSM 3986: Amino acids and related molecules
Organism: Lachnoanaerobaculum saburreum DSM 3986
7 reactions and 3 genes.
The model file names no subsystems; reactions are grouped by the subsystem or pathway that their identifiers have in BiGG, VMH, KEGG or MetaCyc, so a group may be only a fragment of its pathway.

- Acetyl-CoA + H2O + 2,3,4,5-Tetrahydrodipicolinate => CoA + N Acetyl L 2 amino 6 oxopimelate in the cytosol. Tetrahydrodipicolinate acetyltransferase (EC 2.3.1.-, 2.3.1.89), no gene assigned.
- L-Glutamate + N Acetyl L 2 amino 6 oxopimelate => 2-Oxoglutarate + N6 Acetyl LL 2 6 diaminopimelate in the cytosol. Acetyl L L diaminopimelate aminotransferase, no gene assigned.
- H2O + N6 Acetyl LL 2 6 diaminopimelate <=> LL-2,6-Diaminoheptanedioate + Acetate in the cytosol. N6 acetyl LL 2 6 diaminoheptanedioate amidohydrolase, no gene assigned.
- Carbamoyl phosphate + L Ornithine <=> L-Citrulline + H+ + Phosphate in the cytosol. Ornithine carbamoyltransferase (EC 2.1.3.3), encoded by WP_008752299.1.
- L-Cysteine + H2O => H+ + Hydrogen sulfide + Ammonium + Pyruvate in the cytosol. Tryptophanase  L cysteine (EC 4.4.1.1, 4.4.1.28, 4.4.1.8), encoded by WP_008750374.1.
- Reduced thioredoxin + L methionine R oxide => H2O + L-Methionine + Oxidized thioredoxin in the cytosol. L methionine R oxide reductase  trdrd, encoded by WP_008751317.1.
- Hydrogen peroxide + L-Methionine => H2O + L methionine R oxide in the cytosol. L methionine R oxide  H2O2, encoded by WP_008751317.1.

Genes: WP_008751317.1, WP_008752299.1, WP_008750374.1